One subsystem of AGORA2 Streptococcus mutans 4SM1, a genome-scale metabolic model of Streptococcus mutans 4SM1, version 2.01: 13 reactions and 14 genes.

1. aspartate kinase, irreversible
   L-aspartate + ATP => 4-Phospho-L-aspartate + ADP  (cytosol)
   Genes: 857150.3.913.peg

2. aspartate-semialdehyde dehydrogenase, EC 1.2.1.11
   L-Aspartate 4-semialdehyde + NADP+ + phosphate <=> 4-Phospho-L-aspartate + H+ + NADPH  (cytosol)
   Genes: 857150.3.627_2.peg

3. choline dehydrogenase, EC 1.1.1.-, 1.1.1.1
   Choline + NAD+ => betaine aldehyde + H+ + NADH  (cytosol)
   Genes: SMU22_RS03350 or SMU22_RS07745

4. glycine cleavage complex, EC 2.1.2.10
   S-Aminomethyldihydrolipoylprotein + 5,6,7,8-Tetrahydrofolate => Dihydrolipolprotein + 5,10-Methylenetetrahydrofolate + Ammonium  (cytosol)
   Genes: SMU22_RS06060 or WP_002265926.1

5. Glycine Hydroxymethyltransferase, Reversible, EC 2.1.2.1
   L-serine + 5,6,7,8-Tetrahydrofolate <=> Glycine + H2O + 5,10-Methylenetetrahydrofolate  (cytosol)
   Genes: 857150.3.266.peg

6. homoserine dehydrogenase (NADH), EC 1.1.1.3
   L-homoserine + NAD+ <=> L-Aspartate 4-semialdehyde + H+ + NADH  (cytosol)
   Genes: 857150.3.606.peg

7. homoserine dehydrogenase (NADPH), EC 1.1.1.3
   L-homoserine + NADP+ <=> L-Aspartate 4-semialdehyde + H+ + NADPH  (cytosol)
   Genes: 857150.3.606.peg

8. homoserine kinase, EC 2.7.1.39
   ATP + L-homoserine => ADP + H+ + O-phosphonato-L-homoserine(2-)  (cytosol)
   Genes: 857150.3.607_6.peg

9. Threonine Synthase, EC 4.2.3.1
   H2O + O-phosphonato-L-homoserine(2-) => phosphate + L-threonine  (cytosol)
   Genes: 857150.3.1262.peg

10. L-Threonine Deaminase, EC 4.3.1.19
   L-threonine => 2-Oxobutanoate + Ammonium  (cytosol)
   Genes: 857150.3.511_3.peg

11. 3-Phospho-D-glycerateNAD+ 2-oxidoreductase, EC 1.1.1.95
   3-Phospho-D-glycerate + NAD+ <=> 3-phosphonatooxypyruvate(3-) + H+ + NADH  (cytosol)
   Genes: 857150.3.122.peg

12. Phosphoserine Transaminase, EC 2.6.1.52
   3-phosphonatooxypyruvate(3-) + L-glutamate => 2-Oxoglutarate + O-Phospho-L-serine  (cytosol)
   Genes: 857150.3.125_2.peg

13. Phosphoserine Phosphatase (L-Serine), EC 3.1.3.3
   H2O + O-Phospho-L-serine => phosphate + L-serine  (cytosol)
   Genes: 857150.3.202_4.peg

Genes: 857150.3.627_2.peg, 857150.3.913.peg, SMU22_RS03350, SMU22_RS07745, SMU22_RS06060, WP_002265926.1, 857150.3.266.peg, 857150.3.606.peg, 857150.3.607_6.peg, 857150.3.122.peg, 857150.3.125_2.peg, 857150.3.202_4.peg, 857150.3.511_3.peg, 857150.3.1262.peg

Subsystem: Glycine, serine, alanine, and threonine metabolism